One subsystem of Path2Models BMID000000141091, a genome-scale metabolic model of halophilic archaeon DL31: 9 reactions and 15 genes.
The model assigns no subsystems; reactions are grouped by the KEGG pathway of their KEGG reaction, so a group may be only a fragment of its pathway. Arrows are two-way because the pipeline did not curate directions.

reaction | equation | compartment | EC | gene rule | PMID
Acetyl-CoA:acetyl-CoA C-acetyltransferase | CoA + acetoacetyl-CoA(4-) <-> 2 acetyl-CoA(4-) | intracellular | 2.3.1.16, 2.3.1.9 | Halar_1165 or Halar_3556 or Halar_3616 | -
Acetyl-CoA:carbon-dioxide ligase (ADP-forming) | H(+) + malonyl-CoA(5-) + ADP + phosphate <-> acetyl-CoA(4-) + ATP + bicarbonate | intracellular | 6.4.1.2 | Halar_1727 | -
beta-alanine:2-oxoglutarate aminotransferase | 3-oxopropanoate + L-glutamate <-> beta-alanine zwitterion + 2-oxoglutarate | intracellular | 2.6.1.19, 2.6.1.55 | Halar_2104 or Halar_3409 or Halar_1712 or Halar_1733 | -
L-Alanine:3-oxopropanoate aminotransferase | 3-oxopropanoate + L-alanine zwitterion <-> beta-alanine zwitterion + pyruvate | intracellular | 2.6.1.18 | Halar_1712 or Halar_1733 or Halar_2104 or Halar_3409 | -
Propionyladenylate:CoA propionyltransferase | H(+) + AMP + propionyl-CoA(4-) <-> CoA + propanoyl-AMP(1-) | intracellular | 6.2.1.1, 6.2.1.17 | Halar_0840 or Halar_2632 | -
ATP:propanoate adenylyltransferase | H(+) + ATP + propionate <-> diphosphate(3-) + propanoyl-AMP(1-) | intracellular | 2.8.3.1, 6.2.1.1, 6.2.1.17 | Halar_0840 or Halar_2632 | -
Succinate:CoA ligase (ADP-forming) | ADP + phosphate + succinyl-CoA(5-) <-> CoA + succinate(2-) + ATP | intracellular | 6.2.1.4, 6.2.1.5 | Halar_3400 or Halar_3401 | -
Succinate:CoA ligase (GDP-forming) | H(+) + CoA + succinate(2-) + GTP <-> GDP(2-) + phosphate + succinyl-CoA(5-) | intracellular | 6.2.1.4 | Halar_3400 or Halar_3401 | -
(R)-Methylmalonyl-CoA CoA-carbonylmutase | succinyl-CoA(5-) <-> (R)-methylmalonyl-CoA(5-) | intracellular | 5.4.99.2 | Halar_0842 or Halar_1374 or Halar_3651 | -

Subsystem: Propanoate metabolism